Betaproteobacteria_bacterium (AuReMe/HoloInteract): ubiquinol-8 biosynthesis (eukaryotic)
Organism: Betaproteobacteria bacterium
3 reactions and 3 genes.

reaction | equation | compartment | EC | gene rule | PMID
bifunctional demethylmenaquinone methyltransferase/2-methoxy-6-polyprenyl-1,4-benzoquinol methylase UbiE | S-adenosyl-L-methionine + 2-methoxy-6-all trans-octaprenyl-1,4-benzoquinol => H+ + S-adenosyl-L-homocysteine + 6-methoxy-3-methyl-2-all-trans-octaprenyl-1,4-benzoquinol | cytosol | - | IPN24_19980 | -
4-hydroxybenzoate octaprenyltransferase | all-trans-octaprenyl diphosphate + 4-Hydroxybenzoate => 4-hydroxy-3-octaprenylbenzoate + diphosphate | cytosol | - | IPN24_12025 | -
bifunctional 2-polyprenyl-6-hydroxyphenol methylase/3-demethylubiquinol 3-O-methyltransferase UbiG | S-adenosyl-L-methionine + 3-demethylubiquinol-8 => H+ + ubiquinol-8 + S-adenosyl-L-homocysteine | cytosol | - | IPN24_02950 | -

Genes: IPN24_19980, IPN24_12025, IPN24_02950